AGORA2 Vibrio parahaemolyticus AQ3810: Arginine and proline metabolism
Organism: Vibrio parahaemolyticus AQ3810
40 reactions and 67 genes.

- 1-Pyrroline-4-hydroxy-2-carboxylate + H2O + H+ <-> 2,5-Dioxopentanoate + Ammonium in the cytosol. 1-Pyrroline-4-hydroxy-2-carboxylate aminohydrolase (decyclizing) (EC 3.5.4.22), encoded by D030_RS06705 or (D030_RS23875 or D030_RS23870 or D030_RS02755).
- trans-4-hydroxy-L-proline <-> cis-4-Hydroxy-D-proline in the cytosol. trans-4-Hydroxy-L-proline 2-epimerase (EC 5.1.1.8), encoded by D030_RS06675.
- 5-Deoxyadenosine + H2O -> 5-deoxyribose + Adenine in the cytosol. 5-deoxyadenosine nuclosidase, no gene assigned.
- N-acetyl-L-glutamate(2-) + ATP -> N-acetyl-L-gamma-glutamyl phosphate(3-) + ADP in the cytosol. acetylglutamate kinase (EC 2.7.2.8), encoded by (D030_RS11590 or WP_005465149.1) or (D030_RS11590 or WP_005465149.1).
- N(2)-acetyl-L-ornithine + 2-Oxoglutarate <-> 2-acetamido-5-oxopentanoate + L-glutamate in the cytosol. acetylornithine transaminase (EC 2.6.1.11), encoded by WP_005458126.1 or D030_RS08955.
- ATP + L-glutamate -> ADP + L-Glutamate 5-phosphate in the cytosol. glutamate 5-kinase (EC 2.7.2.11), encoded by WP_031843608.1 or D030_RS23895 or D030_RS23890.
- L-Glutamate 5-phosphate + H+ + NADPH <-> L-Glutamate 5-semialdehyde + NADP+ + phosphate in the cytosol. Glutamate-5-semialdehyde dehydrogenase, reversible (EC 1.2.1.41), encoded by D030_RS23885.
- agmatinium(2+) + H2O -> N-Carbamoylputrescine + Ammonium in the cytosol. Agmantine deiminase (EC 3.5.3.12), encoded by WP_005464515.1 or D030_RS24595.
- agmatinium(2+) + H2O -> Putrescine + Urea in the cytosol. agmatinase (EC 3.5.3.11), encoded by WP_031842061.1 or D030_RS00150.
- Putrescine + Spermidine <-> trimethylenediaminium + Homospermidine in the cytosol. Spermidine:putrescine 4-aminobutyltransferase, encoded by (WP_005457737.1 or WP_005465135.1 or D030_RS11630) or WP_005456861.1.
- 2 Putrescine <-> Homospermidine + Ammonium in the cytosol. Putrescine:putrescine 4-aminobutyltransferase (ammonia-forming), encoded by WP_005457737.1 or D030_RS11630 or WP_005465135.1.
- 4-Guanidinobutanoate + H2O <-> 4-Aminobutanoate + Urea in the cytosol. 4-Guanidinobutanoate amidinohydrolase, encoded by WP_005463426.1 or D030_RS21570.
- 4-Aminobutanoate + L-arginine <-> 4-Guanidinobutanoate + Ornithine in the cytosol. L-Arginine:glycine amidinotransferase, encoded by D030_RS12970 or WP_005477127.1 or WP_005463537.1 or D030_RS21925.
- Ornithine -> Ammonium + L-proline in the cytosol. ornithine cyclodeaminase (EC 4.3.1.12), encoded by D030_RS06700 or WP_005454854.1.
- NADP+ + L-proline <-> 1-Pyrroline-5-carboxylate + 2 H+ + NADPH in the cytosol. L-ProlineNADP+ 5-oxidoreductase (EC 1.5.1.2), encoded by WP_031842725.1 or D030_RS09945.
- NAD+ + L-proline -> 1-Pyrroline-5-carboxylate + 2 H+ + NADH in the cytosol. L-ProlineNAD+ 5-Oxidoreductase (EC 1.5.1.2, 1.5.99.8), encoded by WP_031842725.1 or D030_RS09945.
- FAD + L-proline -> 1-Pyrroline-5-carboxylate + FADH2 + H+ in the cytosol. Proline Dehydrogenase (EC 1.5.-.-, 1.5.99.8), encoded by D030_RS13765.
- L-proline <-> D-proline in the cytosol. proline racemase (EC 5.1.1.4), encoded by D030_RS06675.
- H2O + 2 H+ + Urea -> CO2 + 2 Ammonium in the cytosol. urease (EC 3.5.1.5), encoded by WP_005464341.1 or D030_RS24590.
- Allophanate + H2O + 3 H+ -> 2 CO2 + 2 Ammonium in the cytosol. allophanate hydrolase (EC 3.5.1.54), encoded by (WP_005455306.1 or WP_005455349.1) or (D030_RS03685 and D030_RS03680).
- 4-Guanidinobutanamide + H2O -> 4-Guanidinobutanoate + Ammonium in the cytosol. amidase (EC 3.5.1.4), encoded by D030_RS17165.
- H2O + 2-Phenylacetamide -> Ammonium + phenylacetate in the cytosol. amidase (EC 3.5.1.4), encoded by D030_RS17165.
- Acetamide + H2O -> Acetate + Ammonium in the cytosol. amidase (EC 3.5.1.4), encoded by D030_RS17165.
- Acrylamide + H2O -> acrylate + Ammonium in the cytosol. amidase (EC 3.5.1.4), encoded by D030_RS17165.
- L-arginine + H2O -> L-citrulline + Ammonium in the cytosol. Arginine deiminase (EC 3.5.3.6), encoded by (D030_RS09440 or WP_005455102.1) or (D030_RS09440 or WP_005455102.1).
- creatinine + H2O + H+ <-> N-Methylhydantoin + Ammonium in the cytosol. Creatinine iminohydrolase, encoded by D030_RS13935 or WP_050601946.1 or D030_RS23860 or D030_RS20190.
- 2-Oxoglutarate + erythro-4-hydroxy-L-glutamate(1-) -> 4-hydroxy-2-oxoglutarate(2-) + L-glutamate in the cytosol. L-Erythro-4-Hydroxyglutamate:2-Oxoglutarate Aminotransferase (EC 2.6.1.1), encoded by D030_RS04470 or D030_RS22660 or D030_RS20080.
- 4-hydroxy-2-oxoglutarate(2-) <-> glyoxylate + Pyruvate in the cytosol. 2-dehydro-3-deoxy-phosphogluconate aldolase (EC 4.1.2.14), encoded by ((D030_RS13680 or D030_RS17890 or D030_RS14295) and (D030_RS13680 or D030_RS17890 or D030_RS14295)) or (D030_RS14295 or D030_RS13680 or D030_RS17890).
- gamma-glutamyl-gamma-butyraldehyde + H2O + NADP+ <-> gamma-glutamyl-gamma aminobutyric acid + 2 H+ + NADPH in the cytosol. gamma-glutamyl-gamma aminobutyric acid dehydrogenase (EC 1.2.1.-), encoded by (D030_RS24575 or D030_RS24600) or (WP_005479551.1 or WP_005460137.1 or D030_RS08325 or D030_RS08040).
- gamma-glutamyl-gamma aminobutyric acid + H2O -> 4-Aminobutanoate + L-glutamate in the cytosol. gamma-glutamyl-gamma-aminobutyric acid hydrolase (EC 3.5.1.94), encoded by WP_005461762.1.
- gamma-glutamyl-gamma-butyraldehyde + H2O + NAD+ <-> gamma-glutamyl-gamma aminobutyric acid + 2 H+ + NADH in the cytosol. Gamma-glutamyl-gamma aminobutyric acid dehydrogenase, NAD (EC 1.2.1.-), encoded by (D030_RS24600 or D030_RS24575) or (D030_RS08040 or WP_005460137.1 or D030_RS08325 or WP_005479551.1).
- S-Adenosyl-L-methionine + [Myeline basic protein] L-arginine <-> S-Adenosyl-L-homocysteine + H+ + [Myeline basic protein] N(omega)-methyl-L-arginine in the cytosol. S-Adenosyl-L-methionine:[myelin-basic-protein]-arginine N-omega methyltransferase, encoded by WP_005453805.1.
- 5-Methylthioadenosine + H2O -> 5-Methylthio-D-ribose + Adenine in the cytosol. methylthioadenosine nucleosidase (EC 3.2.2.16), encoded by (D030_RS15875 or D030_RS22415) and (D030_RS22415 or D030_RS15875).
- trans-4-hydroxy-L-proline + FAD <-> L-1-Pyrroline-3-hydroxy-5-carboxylate + FADH2 + H+ in the cytosol. Proline dehydrogenase (trans-4-Hydroxy-L-proline) (EC 1.5.99.8), encoded by D030_RS13765.
- 2 H2O + 2 H+ + N2-Succinyl-L-arginine -> CO2 + 2 Ammonium + N2-Succinyl-L-ornithine in the cytosol. Succinylarginine dihydrolase (EC 2.6.1.69), encoded by D030_RS09440 or WP_005455102.1.
- 2-Oxoglutarate + N2-Succinyl-L-ornithine -> L-glutamate + N2-Succinyl-L-glutamate 5-semialdehyde in the cytosol. Succinylornithine transaminase (EC 2.6.1.81), encoded by D030_RS08955 or WP_031843337.1.
- H2O + NAD+ + N2-Succinyl-L-glutamate 5-semialdehyde -> 2 H+ + NADH + N2-Succinyl-L-glutamate in the cytosol. Succinylglutamic semialdehyde dehydrogenase (EC 1.2.1.71), encoded by D030_RS08965.
- H2O + N2-Succinyl-L-glutamate -> L-glutamate + Succinate in the cytosol. Succinylglutamate desuccinylase (EC 3.5.1.96), encoded by (D030_RS06565 or WP_005454962.1) or (D030_RS06565 or WP_005454962.1).
- Acetyl-CoA + Spermidine -> N(1)-acetylspermidinium(2+) + CoA + H+ in the cytosol. Spermidine acetyltransferase (EC 2.3.1.57), encoded by WP_005459711.1 or D030_RS01640.
- Acetyl-CoA + Spermidine -> CoA + H+ + N(8)-acetylspermidinium(2+) in the cytosol. Spermidine acetyltransferase (N8) (EC 2.3.1.57, 2.6.1.29), encoded by WP_005459711.1 or D030_RS01640.